HOP92 (SysBioChalmers/EnzymeConstrained_humanModels): Terpenoid backbone biosynthesis
Organism: Homo sapiens
9 reactions and 7 genes.

reaction | equation | compartment | EC | gene rule | PMID
HMR_6901 | farnesyl-PP + 7 isopentenyl-pPP -> all-trans-decaprenyl-diphosphate + 7 PPi | cytosol | 2.5.1.91 | PDSS1 or PDSS2 | -
HMR_6903 | 4-hydroxybenzoate + all-trans-decaprenyl-diphosphate -> 3-decaprenyl-4-hydroxybenzoate + PPi | mitochondria | 2.5.1.39 | COQ2 | -
HMR_6904 | 3-decaprenyl-4-hydroxybenzoate + H+ + NADPH + O2 -> 3,4-dihydroxy-5-all-trans-decaprenylbenzoate + H2O + NADP+ | mitochondria | 1.14.13.- | COQ6 | -
HMR_6905 | 3,4-dihydroxy-5-all-trans-decaprenylbenzoate + SAM -> 3-methoxy-4-hydroxy-5-all-trans-decaprenylbenzoate + H+ + SAH | mitochondria | 2.1.1.114 | COQ3 | -
HMR_6906 | 3-methoxy-4-hydroxy-5-all-trans-decaprenylbenzoate + H+ -> 2-methoxy-6-(all-trans-decaprenyl)phenol + CO2 | mitochondria | 4.1.1.- | - | -
HMR_6907: HMR 6907 | 2-methoxy-6-(all-trans-decaprenyl)phenol + H+ + NADPH + O2 -> 2-methoxy-6-all trans-decaprenyl-2-methoxy-1,4-benzoquinol + H2O + NADP+ | mitochondria | 1.14.13.- | COQ6 | -
HMR_6908: 2-Methoxy-6-Polyprenyl-1, 4-Benzoquinol Methylase | 2-methoxy-6-all trans-decaprenyl-2-methoxy-1,4-benzoquinol + SAM -> 6-methoxy-3-methyl-2-all-trans-decaprenyl-1,4-benzoquinol + H+ + SAH | mitochondria | 2.1.1.201 | COQ5 | -
HMR_6909: HMR 6909 | 6-methoxy-3-methyl-2-all-trans-decaprenyl-1,4-benzoquinol + H+ + NADPH + O2 -> 3-demethylubiquinol-10 + H2O + NADP+ | mitochondria | 1.14.-.- | COQ7 | -
HMR_6910: 3-Demethylubiquinol 3-O-Methyltransferase | 3-demethylubiquinol-10 + SAM -> H+ + SAH + ubiquinol | mitochondria | 2.1.1.64 | COQ3 | -